guanine and guanosine salvage II in an organism or community that the file does not name
Subsystem of agita_genomic (mishakula-group/Dechloromonas_agitata_GSM), a genome-scale metabolic model of an organism or community that the file does not name. It holds 7 reactions.

reaction | equation | compartment | EC | gene rule | PMID
AMP:diphosphate phospho-D-ribosyltransferase | Adenine-c0 + PRPP-c0 → PPi-c0 + H+-c0 + AMP-c0 | cytosol | 2.4.2.8 | - | -
6-thioinosine 5'-monophosphate:diphosphate phospho-D-ribosyltransferase | PRPP-c0 + Mercaptopurine-c0 ⇌ PPi-c0 + 6-Thioinosine 5'-monophosphate-c0 | cytosol | 2.4.2.8 | - | -
6-thioguanosine monophosphate:diphosphate phospho-D-ribosyltransferase | PRPP-c0 + Thioguanine-c0 ⇌ PPi-c0 + 6-Thioguanosine monophosphate-c0 | cytosol | 2.4.2.8 | - | -
IMP:diphosphate phospho-D-ribosyltransferase | PRPP-c0 + HYXN-c0 → PPi-c0 + H+-c0 + IMP-c0 | cytosol | 2.4.2.8 | - | -
GMP:diphosphate 5-phospho-alpha-D-ribosyltransferase | PRPP-c0 + Guanine-c0 → PPi-c0 + H+-c0 + GMP-c0 | cytosol | 2.4.2.8 | - | -
XMP:pyrophosphate phosphoribosyltransferase | PRPP-c0 + XAN-c0 → PPi-c0 + H+-c0 + XMP-c0 | cytosol | 2.4.2.8 | - | -
6-methylthiopurine 5'-monophosphate ribonucleotide:diphosphate phospho-D-ribosyltransferase | PRPP-c0 + 6-Methylmercaptopurine → PPi-c0 + 6-Methylthioinosine-5'-monophosphate | cytosol | 2.4.2.8 | - | -